One subsystem of Path2Models BMID000000142097, a genome-scale metabolic model of Sulfolobus acidocaldarius N8: 1 reaction and 1 gene.
The model assigns no subsystems; reactions are grouped by the KEGG pathway of their KEGG reaction, so a group may be only a fragment of its pathway. Arrows are two-way because the pipeline did not curate directions.

reaction | equation | compartment | EC | gene rule | PMID
(5-Glutamyl)-peptide:amino-acid 5-glutamyltransferase | H(+) + an L-amino acid + leukotriene C4 <-> 5-L-glutamyl amino acid + leukotriene D4 | intracellular | 2.3.2.2 | SACN8_RS02070 [SacN8_02090] | -

Subsystem: Arachidonic acid metabolism